blankName (saracardoso/Metabolic_Models): genome-scale metabolic model of Homo sapiens
File SMC07_SMC07-T_Proliferative CD4 Tcells.xml.gz in the GitHub repository saracardoso/Metabolic_Models.

The model has 11894 reactions, 7131 metabolites and 3052 genes. Metabolites by compartment: cytosol 2708, extracellular 1599, mitochondria 817, endoplasmic reticulum 783, peroxisome 422, lysosome 395, Golgi apparatus 286, nucleus 120, inner mitochondria 1.

Subsystems (reactions, genes):
- Transport reactions: 4034, 586
- Exchange/demand reactions: 1497, 0
- Drug metabolism: 572, 55
- Fatty acid oxidation: 455, 65
- Peptide metabolism: 242, 0
- Bile acid biosynthesis: 230, 97
- Formation and hydrolysis of cholesterol esters: 173, 4
- Leukotriene metabolism: 169, 205
- Carnitine shuttle (endoplasmic reticular): 131, 7
- Xenobiotics metabolism: 122, 98
- Sphingolipid metabolism: 120, 134
- Nucleotide metabolism: 118, 159
- Arachidonic acid metabolism: 118, 107
- Carnitine shuttle (mitochondrial): 112, 8
- Phenylalanine, tyrosine and tryptophan biosynthesis: 106, 109
- Purine metabolism: 104, 138
- Glycerophospholipid metabolism: 94, 109
- Inositol phosphate metabolism: 87, 108
- N-glycan metabolism: 84, 69
- Keratan sulfate degradation: 76, 13
- Omega-3 fatty acid metabolism: 75, 53
- Glycerolipid metabolism: 74, 66
- Pyrimidine metabolism: 73, 75
- Steroid metabolism: 73, 92
- Fatty acid activation (cytosolic): 67, 17
- Arginine and proline metabolism: 65, 53
- Glycine, serine and threonine metabolism: 63, 50
- Retinol metabolism: 63, 99
- Fatty acid biosynthesis: 62, 22
- Acyl-CoA hydrolysis: 62, 8
- Estrogen metabolism: 62, 71
- Folate metabolism: 62, 18
- Prostaglandin biosynthesis: 61, 39
- Beta oxidation of even-chain fatty acids (mitochondrial): 59, 13
- Keratan sulfate biosynthesis: 59, 22
- Cholesterol metabolism: 57, 31
- Carnitine shuttle (cytosolic): 56, 3
- Fatty acid activation (endoplasmic reticular): 55, 11
- Tyrosine metabolism: 53, 40
- Miscellaneous: 53, 68
- Valine, leucine, and isoleucine metabolism: 52, 48
- Beta oxidation of even-chain fatty acids (peroxisomal): 50, 9
- Blood group biosynthesis: 49, 16
- Tricarboxylic acid cycle and glyoxylate/dicarboxylate metabolism: 47, 53
- Chondroitin / heparan sulfate biosynthesis: 45, 44
- Vitamin E metabolism: 45, 55
- Chondroitin sulfate degradation: 44, 17
- Glycolysis / Gluconeogenesis: 40, 81
- Cysteine and methionine metabolism: 40, 39
- Glycosphingolipid biosynthesis-lacto and neolacto series: 40, 25
- Omega-6 fatty acid metabolism: 39, 38
- Starch and sucrose metabolism: 38, 31
- Beta oxidation of unsaturated fatty acids (n-9) (peroxisomal): 38, 9
- Beta oxidation of odd-chain fatty acids (mitochondrial): 38, 12
- Alanine, aspartate and glutamate metabolism: 37, 37
- Lysine metabolism: 37, 46
- Protein degradation: 35, 21
- Pyruvate metabolism: 33, 47
- Bile acid recycling: 33, 16
- Amino sugar and nucleotide sugar metabolism: 32, 31
- Fatty acid biosynthesis (unsaturated): 32, 15
- Glycosphingolipid biosynthesis-ganglio series: 32, 24
- Nicotinate and nicotinamide metabolism: 32, 48
- Fatty acid biosynthesis (even-chain): 30, 6
- Eicosanoid metabolism: 30, 32
- Heparan sulfate degradation: 30, 13
- Pentose phosphate pathway: 29, 29
- Fatty acid biosynthesis (odd-chain): 29, 1
- Linoleate metabolism: 29, 61
- Androgen metabolism: 29, 23
- Glycosylphosphatidylinositol (GPI)-anchor biosynthesis: 29, 25
- Vitamin D metabolism: 28, 10
- Cholesterol biosynthesis 1 (Bloch pathway): 27, 21
- Biopterin metabolism: 27, 12
- Pool reactions: 25, 19
- Protein assembly: 24, 13
- Beta oxidation of poly-unsaturated fatty acids (mitochondrial): 22, 11
- Galactose metabolism: 21, 29
- Propanoate metabolism: 21, 45
- Acylglycerides metabolism: 21, 39
- Beta oxidation of phytanic acid (peroxisomal): 21, 24
- Beta oxidation of unsaturated fatty acids (n-9) (mitochondrial): 21, 14
- Glycosphingolipid metabolism: 21, 78
- Isolated: 21, 474
- Aminoacyl-tRNA biosynthesis: 20, 20
- Fatty acid elongation (even-chain): 20, 15
- O-glycan metabolism: 19, 33
- Beta oxidation of di-unsaturated fatty acids (n-6) (peroxisomal): 19, 11
- Beta oxidation of di-unsaturated fatty acids (n-6) (mitochondrial): 19, 16
- Pantothenate and CoA biosynthesis: 19, 15
- Porphyrin metabolism: 18, 18
- Fructose and mannose metabolism: 17, 27
- Glutathione metabolism: 17, 33
- Beta oxidation of unsaturated fatty acids (n-7) (mitochondrial): 17, 14
- Cholesterol biosynthesis 3 (Kandustch-Russell pathway): 16, 9
- Pentose and glucuronate interconversions: 15, 13
- Histidine metabolism: 15, 45
- Tryptophan metabolism: 14, 19
- Biotin metabolism: 14, 4
- Beta-alanine metabolism: 13, 19
- Beta oxidation of branched-chain fatty acids (mitochondrial): 13, 10
- Serotonin and melatonin biosynthesis: 13, 29
- Metabolism of other amino acids: 12, 9
- Fatty acid elongation (odd-chain): 12, 15
- Fatty acid desaturation (even-chain): 12, 6
- Dietary fiber binding: 12, 0
- Glucocorticoid biosynthesis: 11, 8
- Ascorbate and aldarate metabolism: 11, 8
- Vitamin B6 metabolism: 11, 8
- Oxidative phosphorylation: 10, 100
- ROS detoxification: 10, 4
- Terpenoid backbone biosynthesis: 10, 8
- Glycosphingolipid biosynthesis-globo series: 10, 13
- Ubiquinone synthesis: 10, 3
- Artificial reactions: 9, 0
- Protein modification: 8, 205
- Sulfur metabolism: 8, 7
- C5-branched dibasic acid metabolism: 8, 3
- Carnitine shuttle (peroxisomal): 8, 7
- Beta oxidation of unsaturated fatty acids (n-7) (peroxisomal): 8, 9
- Ether lipid metabolism: 8, 40
- Phosphatidylinositol phosphate metabolism: 8, 9
- Butanoate metabolism: 7, 18
- Riboflavin metabolism: 6, 13
- Thiamine metabolism: 6, 3
- Vitamin A metabolism: 6, 7
- Phenylalanine metabolism: 6, 3
- Cholesterol biosynthesis 2: 4, 3
- Heme synthesis: 4, 2
- Vitamin B12 metabolism: 3, 2
- Heme degradation: 3, 3
- CoA synthesis: 3, 1
- Fatty acid desaturation (odd-chain): 2, 2
- Urea cycle: 2, 1
- Hippurate metabolism: 2, 0
- Lipoic acid metabolism: 1, 1
- Beta oxidation of odd-chain fatty acids (peroxisomal): 1, 0
- Vitamin C metabolism: 1, 0
- Vitamin B2 metabolism: 1, 1
- CoA catabolism: 1, 0

Biomass reaction Protein pool for biomass reaction: 0.0721 glycyl-tRNA(gly) + 0.0801 L-alanyl-tRNA(ala) + 0.0512 L-arginyl-tRNA(arg) + 0.0375 L-asparaginyl-tRNA(asn) + 0.0556 L-aspartyl-tRNA(asp) + 0.0183 L-cysteinyl-tRNA(cys) + 0.0428 L-glutaminyl-tRNA(gln) + 0.0783 L-glutamyl-tRNA(glu) + 0.0228 L-histidyl-tRNA(his) + 0.0442 L-isoleucyl-tRNA(ile) + 0.0911 L-leucyl-tRNA(leu) + 0.0719 L-lysyl-tRNA(lys) + 0.0222 L-methionyl-tRNA(met) + 0.0368 L-phenylalanyl-tRNA(phe) + 0.051 L-prolyl-tRNA(pro) + 0.0661 L-seryl-tRNA(ser) + 0.0535 L-threonyl-tRNA(thr) + 0.0098 L-tryptophanyl-tRNA(trp) + 0.0281 L-tyrosyl-tRNA(tyr) + 0.0667 L-valyl-tRNA(val) => 0.0801 tRNA(ala) + 0.0512 tRNA(arg) + 0.0375 tRNA(asn) + 0.0556 tRNA(asp) + 0.0183 tRNA(cys) + 0.0428 tRNA(gln) + 0.0783 tRNA(glu) + 0.0721 tRNA(gly) + 0.0228 tRNA(his) + 0.0442 tRNA(ile) + 0.0911 tRNA(leu) + 0.0719 tRNA(lys) + 0.0222 tRNA(met) + 0.0368 tRNA(phe) + 0.051 tRNA(pro) + 0.0661 tRNA(ser) + 0.0535 tRNA(thr) + 0.0098 tRNA(trp) + 0.0281 tRNA(tyr) + 0.0667 tRNA(val) + protein pool biomass

Biomass reaction Lipid pool for biomass reaction: 0.1155 cholesterol + 0.0115 cholesterol-ester pool + 0.0205 CL pool + 0.5029 PC-LD pool + 0.1905 PE-LD pool + 0.0692 PI pool + 0.019 PS-LD pool + 0.0613 SM pool + 0.0096 PG-CL pool => lipid pool biomass